One subsystem of ModelinRefCondition_4ahmmp (SystemsBioinformatics/cbmpy), a genome-scale metabolic model of an organism or community that the file does not name: 19 reactions.
The model file names no subsystems; reactions are grouped by the subsystem or pathway that their identifiers have in BiGG, VMH, KEGG or MetaCyc, so a group may be only a fragment of its pathway.

reaction | equation | compartment | EC | gene rule | PMID
precorrin-6A reductase | H+ + NADPH + Precorrin 6A → NADP+ + Precorrin 6B | cytosol | 1.3.1.54 | - | -
precorrin-6Y C5,15-methyltransferase (decarboxylating) | 2 S-Adenosyl-L-methionine + Precorrin 6B → 2 H+ + CO2 + 2 S-Adenosyl-L-homocysteine + Precorrin 8 | cytosol | 2.1.1.132 | - | -
Hydrogenobyrinate  <=> Hydrogenobyrinate a,c diamide | 2 ATP + H2O + 2 L-Glutamine + Reduced ferredoxin + Hydrogenobyrinate → 2 ADP + H+ + Diphosphate + 2 L-Glutamate + Oxidized ferredoxin + Hydrogenobyrinate a,c diamide | cytosol | - | - | -
chlorophyll a synthase | H+ + Chlorophyllide a + Phytyl diphosphate → Diphosphate + Chlorophyll a | cytosol | 2.5.1.62 | - | -
precorrin-2 C20-methyltransferase | S-Adenosyl-L-methionine + dihydrosirohydrochlorin → H+ + S-Adenosyl-L-homocysteine + Precorrin 3 A | cytosol | 2.1.1.130 | - | -
Precorrin 3A + Oxygen <=> Precorrin 3B | H+ + 0.5 O2 + Precorrin 3 A → Precorrin 3B | cytosol | - | - | -
precorrin-3B C17-methyltransferase | S-Adenosyl-L-methionine + Precorrin 3B → 3 H+ + S-Adenosyl-L-homocysteine + Precorrin 4 | cytosol | 2.1.1.131 | - | -
precorrin-4 C11-methyltransferase | S-Adenosyl-L-methionine + Precorrin 4 → H+ + S-Adenosyl-L-homocysteine + Precorrin 5 | cytosol | 2.1.1.133 | - | -
cob(I)yrinic acid a,c-diamide adenosyltransferase | ATP + H+ + Cob(I)yrinate a,c diamide → Adenosyl cobyrinate diamide + Inorganic triphosphate | cytosol | 2.5.1.17 | - | -
uroporphyrinogen decarboxylase (uroporphyrinogen I) | 4 H+ + Uroporphyrinogen I → 4 CO2 + Coproporphyrinogen I | cytosol | 4.1.1.37 | - | -
Mg-protoporphyrin IX magnesium-lyase | ATP + H2O + Protoporphyrin + magnesium ⇌ ADP + 3 H+ + Phosphate + Magnesium protoporphyrin | cytosol | 6.6.1.1 | - | -
S-adenosyl-L-methionine_magnesium-protoporphyrin-IX O-methyltransferase | S-Adenosyl-L-methionine + Magnesium protoporphyrin → S-Adenosyl-L-homocysteine + Magnesium protoporphyrin monomethyl ester | cytosol | 2.1.1.11 | - | -
magnesium-protoporphyrin-IX 13-monomethyl ester,NADPH_h2o oxidoreductase (hydroxylating) | H2O + NADP+ + Magnesium protoporphyrin monomethyl ester → H+ + NADPH + 13(1)-Hydroxy-magnesium-protoporphyrin IX 13-monomethyl ester | cytosol | - | - | -
magnesium-protoporphyrin-IX 13-monomethyl ester,NADPH_oxygen oxidoreductase (hydroxylating) | H+ + O2 + NADPH + 13(1)-Hydroxy-magnesium-protoporphyrin IX 13-monomethyl ester → 2 H2O + NADP+ + 13(1)-Oxo-magnesium-protoporphyrin IX 13-monomethyl ester | cytosol | 1.14.13.81 | - | -
magnesium-protoporphyrin-IX 13-monomethyl ester NADPH_oxygen oxidoreductase (hydroxylating) | H+ + O2 + NADPH + 13(1)-Oxo-magnesium-protoporphyrin IX 13-monomethyl ester → 2 H2O + NADP+ + Divinylprotochlorophyllide | cytosol | 1.14.13.81 | - | -
divinyl protochlorophyllide a 8-vinyl-reductase | H+ + NADPH + Divinylprotochlorophyllide → NADP+ + Protochlorophyllide | cytosol | 1.3.1.75 | - | -
magnesium-protoporphyrin-IX 13-monomethyl ester,NADPH | NADP+ + 13(1)-Oxo-magnesium-protoporphyrin IX 13-monomethyl ester → H+ + NADPH + Divinylprotochlorophyllide | cytosol | - | - | -
magnesium-protoporphyrin-IX 13-monomethyl ester,NADPH | NADP+ + 13(1)-Hydroxy-magnesium-protoporphyrin IX 13-monomethyl ester → H+ + NADPH + 13(1)-Oxo-magnesium-protoporphyrin IX 13-monomethyl ester | cytosol | - | - | -
magnesium-protoporphyrin-IX 13-monomethyl ester,NADPH_oxygen oxidoreductase (hydroxylating) | H+ + O2 + NADPH + Magnesium protoporphyrin monomethyl ester → H2O + NADP+ + 13(1)-Hydroxy-magnesium-protoporphyrin IX 13-monomethyl ester | cytosol | 1.14.13.81 | - | -

Subsystem: Porphyrin and chlorophyll metabolism